FNED7-bin-7 (celawson87/reverseEcology): Pentose phosphate pathway
Organism: an organism or community that the file does not name
7 reactions and 7 genes.
The model file names no subsystems; reactions are grouped by the subsystem or pathway that their identifiers have in BiGG, VMH, KEGG or MetaCyc, so a group may be only a fragment of its pathway.

- 2-Keto-3-deoxy-6-phosphogluconate <=> Pyruvate + Glyceraldehyde3-phosphate in the cytosol. 2 dehydro 3 deoxy D gluconate 6 phosphate D glyceraldehyde 3 phosphate lyase (EC 4.1.2.-, 4.1.2.14), encoded by FNED7-bin-7_CDS_743 and FNED7-bin-7_CDS_743.
- deoxyribose-5-phosphate <=> Acetaldehyde + Glyceraldehyde3-phosphate in the cytosol. 2 deoxy D ribose 5 phosphate acetaldehyde lyase D glyceraldehyde 3 phosphate forming (EC 4.1.2.4), encoded by FNED7-bin-7_CDS_745.
- ribose-5-phosphate <=> D-Ribulose5-phosphate in the cytosol. D ribose 5 phosphate aldose ketose isomerase (EC 5.3.1.6), encoded by FNED7-bin-7_CDS_424.
- D-Ribulose5-phosphate <=> D-Xylulose5-phosphate in the cytosol. D-Ribulose-5-phosphate 3-epimerase (EC 5.1.3.1), encoded by FNED7-bin-7_CDS_432.
- NADP + beta-D-Glucose 6-phosphate <=> NADPH + H+ + 6-phospho-D-glucono-1-5-lactone in the cytosol. beta-D-Glucose-6-phosphate:NADP+ 1-oxoreductase (EC 1.1.1.49), encoded by FNED7-bin-7_CDS_714.
- H2O + 6-phospho-D-glucono-1-5-lactone => H+ + 6-Phospho-D-gluconate in the cytosol. 6-Phospho-D-glucono-1,5-lactone lactonohydrolase (EC 3.1.1.31), encoded by FNED7-bin-7_CDS_716.
- NADP + 6-Phospho-D-gluconate => NADPH + CO2 + D-Ribulose5-phosphate in the cytosol. 6-Phospho-D-gluconate:NADP+ 2-oxidoreductase (decarboxylating) (EC 1.1.1.351, 1.1.1.44), encoded by FNED7-bin-7_CDS_715.